947_or_mb1_mdr_rdr_dp_mb2_lib_bz_fix (JorgeAEP/JorgeEspejel_MasterThesis): Murein Biosynthesis
Organism: an organism or community that the file does not name
15 reactions and 13 genes.
The model file names no subsystems; reactions are grouped by the subsystem or pathway that their identifiers have in BiGG, VMH, KEGG or MetaCyc, so a group may be only a fragment of its pathway.

1. Murein polymerizing transglycosylase
   2 Undecaprenyl-diphospho-N-acetylmuramoyl-(N-acetylglucosamine)-L-ala-D-glu-meso-2,6-diaminopimeloyl-D-ala-D-ala [cytosol] => 2 H+ [cytosol] + Two linked disacharide pentapeptide murein units (uncrosslinked, middle of chain) [periplasm] + 2 Undecaprenyl diphosphate [cytosol]
   Genes: BCAAOG_00503 or BCAAOG_01705 or BCAAOG_02260 or BCAAOG_02342 or BCAAOG_02624 or (BCAAOG_00498 and BCAAOG_02624) or (BCAAOG_02260 and BCAAOG_02624) or (BCAAOG_02342 and BCAAOG_02624) or (BCAAOG_02624 and BCAAOG_03307) or (BCAAOG_00368 and BCAAOG_00498 and BCAAOG_02624) or (BCAAOG_00368 and BCAAOG_02624 and BCAAOG_03307) or (BCAAOG_00498 and BCAAOG_02342 and BCAAOG_02624) or (BCAAOG_02260 and BCAAOG_02624 and BCAAOG_03307) or (BCAAOG_02342 and BCAAOG_02624 and BCAAOG_03307)
   MetaNetX MNXR143249

2. Murein crosslinking transpeptidase 1A:(A2pm->D-ala) (periplasm)
   Two linked disacharide pentapeptide murein units (uncrosslinked, middle of chain) => D-Alanine + Two disacharide linked murein units, pentapeptide crosslinked tetrapeptide (A2pm->D-ala) (middle of chain)  (periplasm)
   Genes: BCAAOG_00503 or BCAAOG_02342 or BCAAOG_03308 or (BCAAOG_00503 and BCAAOG_02342)
   MetaNetX MNXR101426

3. Murein D,D-carboxypeptidase (murein5px4p) (periplasm), EC 3.4.16.4
   H2O + Two disacharide linked murein units, pentapeptide crosslinked tetrapeptide (A2pm->D-ala) (middle of chain) => D-Alanine + Two disacharide linked murein units, tetrapeptide corsslinked tetrapeptide (A2pm->D-ala) (middle of chain)  (periplasm)
   Genes: BCAAOG_02587 or BCAAOG_03178 or BCAAOG_03542
   MetaNetX MNXR143206

4. Murein L,D-carboxypeptidase (murein5px4p) (periplasm), EC 3.4.17.13
   H2O + Two disacharide linked murein units, pentapeptide crosslinked tetrapeptide (A2pm->D-ala) (middle of chain) => D-Alanyl-D-alanine + Two disacharide linked murein units, tripeptide crosslinked tetrapeptide (A2pm->D-ala) (middle of chain)  (periplasm)
   Genes: BCAAOG_00539
   MetaNetX MNXR143237

5. Murein crosslinking transpeptidase 1B:(A2pm->A2pm) (periplasm)
   Two linked disacharide pentapeptide murein units (uncrosslinked, middle of chain) => D-Alanyl-D-alanine + Two disacharide linked murein units, pentapeptide corsslinked tripeptide (A2pm->A2pm) (middle of chain)  (periplasm)
   Genes: BCAAOG_00539 or BCAAOG_02342 or BCAAOG_03308
   MetaNetX MNXR143204

6. Murein L,D-carboxypeptidase (murein5px3p) (periplasm), EC 3.4.17.13
   H2O + Two disacharide linked murein units, pentapeptide corsslinked tripeptide (A2pm->A2pm) (middle of chain) => D-Alanyl-D-alanine + Two disacharide linked murein units, tripeptide crosslinked tripeptide (A2pm->A2pm) (middle of chain)  (periplasm)
   Genes: BCAAOG_00539
   MetaNetX MNXR143241

7. Murein D,D-carboxypeptidase (murein5p5p) (periplasm), EC 3.4.16.4
   H2O + Two linked disacharide pentapeptide murein units (uncrosslinked, middle of chain) => D-Alanine + Two linked disacharide pentapeptide and tetrapeptide murein units (uncrosslinked, middle of chain)  (periplasm)
   Genes: BCAAOG_02587 or BCAAOG_03178 or BCAAOG_03542
   MetaNetX MNXR101431

8. Murein D,D-carboxypeptidase (murein5p4p) (periplasm), EC 3.4.16.4
   H2O + Two linked disacharide pentapeptide and tetrapeptide murein units (uncrosslinked, middle of chain) => D-Alanine + Two linked disacharide tetrapeptide murein units (uncrosslinked, middle of chain)  (periplasm)
   Genes: BCAAOG_02587 or BCAAOG_03178 or BCAAOG_03542
   MetaNetX MNXR143208

9. Murein L,D-carboxypeptidase (murein4p4p) (periplasm), EC 3.4.17.13
   H2O + Two linked disacharide tetrapeptide murein units (uncrosslinked, middle of chain) => D-Alanine + Two linked disacharide tetrapeptide and tripeptide murein units (uncrosslinked, middle of chain)  (periplasm)
   Genes: BCAAOG_00539
   MetaNetX MNXR143238

10. Murein L,D-carboxypeptidase (murein4p3p) (periplasm), EC 3.4.17.13
   H2O + Two linked disacharide tetrapeptide and tripeptide murein units (uncrosslinked, middle of chain) => D-Alanine + Two linked disacharide tripeptide murein units (uncrosslinked, middle of chain)  (periplasm)
   Genes: BCAAOG_00539
   MetaNetX MNXR143240

11. Murein L,D-carboxypeptidase (murein5p5p) (periplasm), EC 3.4.17.13
   H2O + Two linked disacharide pentapeptide murein units (uncrosslinked, middle of chain) => D-Alanyl-D-alanine + Two linked disacharide pentapeptide and tripeptide murein units (uncrosslinked, middle of chain)  (periplasm)
   Genes: BCAAOG_00539
   MetaNetX MNXR143239

12. Murein D,D-carboxypeptidase (murein5p3p) (periplasm), EC 3.4.16.4
   H2O + Two linked disacharide pentapeptide and tripeptide murein units (uncrosslinked, middle of chain) => D-Alanine + Two linked disacharide tetrapeptide and tripeptide murein units (uncrosslinked, middle of chain)  (periplasm)
   Genes: BCAAOG_02587 or BCAAOG_03178 or BCAAOG_03542
   MetaNetX MNXR143209

13. Murein polymerizing transglycosylase 2 (three linked units)
   Two linked disacharide pentapeptide murein units (uncrosslinked, middle of chain) [periplasm] + Undecaprenyl-diphospho-N-acetylmuramoyl-(N-acetylglucosamine)-L-ala-D-glu-meso-2,6-diaminopimeloyl-D-ala-D-ala [cytosol] => H+ [cytosol] + Three linked disacharide pentapeptide murein units (uncrosslinked, middle of chain) [periplasm] + Undecaprenyl diphosphate [cytosol]
   Genes: BCAAOG_02260 or BCAAOG_02342 or BCAAOG_02624 or (BCAAOG_00498 and BCAAOG_02624) or (BCAAOG_02260 and BCAAOG_02624) or (BCAAOG_02342 and BCAAOG_02624) or (BCAAOG_02624 and BCAAOG_03307) or (BCAAOG_00368 and BCAAOG_00498 and BCAAOG_02624) or (BCAAOG_00368 and BCAAOG_02624 and BCAAOG_03307) or (BCAAOG_00498 and BCAAOG_02342 and BCAAOG_02624) or (BCAAOG_02260 and BCAAOG_02624 and BCAAOG_03307) or (BCAAOG_02342 and BCAAOG_02624 and BCAAOG_03307)
   MetaNetX MNXR143250

14. Murein crosslinking transpeptidase 1A:(A2pm->D-ala) (periplasm)
   Three linked disacharide pentapeptide murein units (uncrosslinked, middle of chain) => 2 D-Alanine + Three disacharide linked murein units (pentapeptide crosslinked tetrapeptide (A2pm->D-ala) tetrapeptide corsslinked tetrapeptide (A2pm->D-ala)) (middle of chain)  (periplasm)
   Genes: BCAAOG_00503 or BCAAOG_02342 or BCAAOG_03308 or (BCAAOG_00503 and BCAAOG_02342)
   MetaNetX MNXR143205

15. Murein D,D-carboxypeptidase (murein5px4px4p) (periplasm), EC 3.4.16.4
   H2O + Three disacharide linked murein units (pentapeptide crosslinked tetrapeptide (A2pm->D-ala) tetrapeptide corsslinked tetrapeptide (A2pm->D-ala)) (middle of chain) => D-Alanine + Three disacharide linked murein units (tetrapeptide crosslinked tetrapeptide (A2pm->D-ala) & tetrapeptide corsslinked tetrapeptide (A2pm->D-ala)) (middle of chain)  (periplasm)
   Genes: BCAAOG_02587 or BCAAOG_03178 or BCAAOG_03542
   MetaNetX MNXR143207

Genes: BCAAOG_00503, BCAAOG_02342, BCAAOG_03308, BCAAOG_00539, BCAAOG_02587, BCAAOG_03178, BCAAOG_03542, BCAAOG_01705, BCAAOG_02260, BCAAOG_02624, BCAAOG_00498, BCAAOG_03307, BCAAOG_00368